SRR9220613.asm1 (Gibbons-Lab/2021_microbiome_course_data): Glycolysis
Organism: an organism or community that the file does not name
4 reactions and 3 genes.
The model file names no subsystems; reactions are grouped by the subsystem or pathway that their identifiers have in BiGG, VMH, KEGG or MetaCyc, so a group may be only a fragment of its pathway.

reaction | equation | compartment | EC | gene rule | PMID
Dehydrogluconokinase | 2-Dehydro-D-gluconate + ATP + 2 H+ → 6-Phospho-2-dehydro-D-gluconate + ADP | cytosol | 2.7.1.13 | k141_36_202 | -
Phosphogluconate 2 dehydrogenase | 6-Phospho-2-dehydro-D-gluconate + NADPH ⇌ 6-Phospho-D-gluconate + 2 H+ + NADP+ | cytosol | 1.1.1.43 | k141_36_204 | -
Gluconate 2 dehydrogenase  periplasm | D-Gluconate [periplasm] + Ubiquinone-8 [cytosol] ⇌ 2-Dehydro-D-gluconate [periplasm] + Ubiquinol-8 [cytosol] | several | - | - | -
PDH2 | CoA + FMN C17H19N4O9P + H+ + Pyruvate → Acetyl-CoA + CO2 + Reduced FMN | cytosol | - | k141_18_83 | -